One subsystem of Methanothermobacter_A_sp_ (MetabioinfomicsLab/Sanguineti_2025_code), a genome-scale metabolic model of an organism or community that the file does not name: 3 reactions and 1 gene.

reaction | equation | compartment | EC | gene rule | PMID
Propanoate:CoA ligase (AMP-forming) | ATP + CoA + Propionate => H+ + PPi + AMP + Propionyl-CoA | cytosol | 6.2.1.17 | mca_mca_bin_63425_contig_128959_365_2260 | -
ATP:propanoate adenylyltransferase | ATP + Propionate => PPi + Propionyladenylate | cytosol | 6.2.1.17 | mca_mca_bin_63425_contig_128959_365_2260 | -
Propionyladenylate:CoA propionyltransferase | CoA + Propionyladenylate => H+ + AMP + Propionyl-CoA | cytosol | 6.2.1.17 | mca_mca_bin_63425_contig_128959_365_2260 | -

Subsystem: seed.pwy129